AGORA 1.03 Parabacteroides johnsonii DSM 18315: Citric acid cycle
Organism: Parabacteroides johnsonii DSM 18315
18 reactions and 17 genes.

1. Aconitase, EC 4.2.1.3
   Citrate <-> Isocitrate  (cytosol)
   Genes: 537006.5.peg.1784

2. aconitase (half-reaction B, Isocitrate hydro-lyase), EC 4.2.1.3
   cis-Aconitate + Water <-> Isocitrate  (cytosol)
   Genes: 537006.5.peg.1784

3. Isocitrate Dehydrogenase (NADP)
   Isocitrate + Nicotinamide adenine dinucleotide phosphate -> 2-Oxoglutarate + carbon dioxide + Nicotinamide adenine dinucleotide phosphate - reduced  (cytosol)
   Genes: 537006.5.peg.1788

4. 2-oxoglutarate synthase (rev)
   carbon dioxide + Reduced ferredoxin + Succinyl-CoA <-> 2-Oxoglutarate + Coenzyme A + Oxidized ferredoxin + proton  (cytosol)
   Genes: 537006.5.peg.644 or (537006.5.peg.835 and 537006.5.peg.836 and 537006.5.peg.837 and 537006.5.peg.838)

5. aconitase (half-reaction A, Citrate hydro-lyase), EC 4.2.1.3
   Citrate <-> cis-Aconitate + Water  (cytosol)
   Genes: 537006.5.peg.1784

6. Oxaloacetate synthase, reversible
   Citrate + Coenzyme A + proton <-> Acetyl-CoA + Water + Oxaloacetate  (cytosol)
   Genes: 537006.5.peg.1789

7. Malate Dehydrogenase, EC 1.1.1.299, 1.1.1.37
   (S)-malate(2-) + Nicotinamide adenine dinucleotide <-> proton + Nicotinamide adenine dinucleotide - reduced + Oxaloacetate  (cytosol)
   Genes: 537006.5.peg.1846 or 537006.5.peg.2592

8. phosphoenolpyruvate carboxykinase
   ATP + Oxaloacetate <-> ADP + carbon dioxide + Phosphoenolpyruvate  (cytosol)
   Genes: 537006.5.peg.659

9. pyruvate carboxylase, EC 6.4.1.1
   ATP + Bicarbonate + pyruvate -> ADP + proton + Oxaloacetate + hydrogenphosphate  (cytosol)
   Genes: 537006.5.peg.1107 or 537006.5.peg.3749

10. succinate dehyrdogenase
   Flavin adenine dinucleotide reduced + Ubiquinone-8 <-> Flavin adenine dinucleotide oxidized + Ubiquinol-8  (cytosol)
   Genes: 537006.5.peg.271 and 537006.5.peg.272

11. fumarate reductase
   Fumarate + Menaquinol 8 -> Menaquinone 8 + Succinate  (cytosol)
   Genes: 537006.5.peg.271 and 537006.5.peg.272

12. succinate dehydrogenase (irreversible) (menaquinone8)
   Menaquinone 8 + Succinate -> Fumarate + Menaquinol 8  (cytosol)
   Genes: 537006.5.peg.271 and 537006.5.peg.272 and 537006.5.peg.273

13. fumarate reductase, EC 1.3.99.1
   2-Demethylmenaquinol 8 + Fumarate -> 2-Demethylmenaquinone 8 + Succinate  (cytosol)
   Genes: 537006.5.peg.271 and 537006.5.peg.272

14. succinate dehydrogenase, EC 1.3.5.1
   Flavin adenine dinucleotide oxidized + Succinate <-> Flavin adenine dinucleotide reduced + Fumarate  (cytosol)
   Genes: 537006.5.peg.271 and 537006.5.peg.272

15. fumarate reductase
   Fumarate + Ubiquinol-8 -> Ubiquinone-8 + Succinate  (cytosol)

16. succinate dehydrogenase (irreversible)
   Ubiquinone-8 + Succinate -> Fumarate + Ubiquinol-8  (cytosol)
   Genes: 537006.5.peg.271 and 537006.5.peg.272

17. Fumarase, EC 4.2.1.2
   Fumarate + Water <-> (S)-malate(2-)  (cytosol)
   Genes: 537006.5.peg.750

18. succinyl-CoA synthetase (ADP-forming), EC 6.2.1.5
   ATP + Coenzyme A + Succinate <-> ADP + hydrogenphosphate + Succinyl-CoA  (cytosol)